Biosynthesis of cofactors - Pseudonocardia broussonetiae (part 2 of 2)
KEGG pathway pbro01240
Organism: Pseudonocardia broussonetiae (Prokaryotes > Bacteria > Actinomycetota > Pseudonocardia)
Projected from a reference pathway through KEGG orthologs, so not all of it need apply to this organism.

## Menaquinone biosynthesis, chorismate (+ polyprenyl-PP) => menaquinol (module M00116, partly present)
6. 2-Succinylbenzoyl-CoA => 1,4-Dihydroxy-2-naphthoyl-CoA. 2-Succinylbenzoyl-CoA <=> 1,4-Dihydroxy-2-naphthoyl-CoA + H2O (R07263, EC 4.1.3.36). Catalysed by naphthoate synthase: HOP40_11355.
7. 1,4-Dihydroxy-2-naphthoyl-CoA => 1,4-Dihydroxy-2-naphthoate. Reaction R07262. No gene is listed for this step.
8. 1,4-Dihydroxy-2-naphthoate + all-trans-Polyprenyl diphosphate => Demethylmenaquinol. all-trans-Polyprenyl diphosphate + 1,4-Dihydroxy-2-naphthoate <=> Demethylmenaquinol + Diphosphate + CO2 (R10757, EC 2.5.1.74). Catalysed by 1,4-dihydroxy-2-naphthoate polyprenyltransferase: HOP40_11335.
9. Demethylmenaquinol => Menaquinol. Demethylmenaquinol + S-Adenosyl-L-methionine <=> Menaquinol + S-Adenosyl-L-homocysteine (R09736, EC 2.1.1.163). Catalysed by demethylmenaquinone methyltransferase / 2-methoxy-6-polyprenyl-1,4-benzoquinol methylase: HOP40_11565.

## Riboflavin biosynthesis, plants and bacteria, GTP => riboflavin/FMN/FAD (module M00125, partly present)
1. GTP => 2,5-Diamino-6-(5-phospho-D-ribosylamino)pyrimidin-4(3H)-one. GTP + 4 H2O <=> Formate + 2,5-Diamino-6-(5-phospho-D-ribosylamino)pyrimidin-4(3H)-one + 2 Orthophosphate (R00425, EC 3.5.4.25). Catalysed by 3,4-dihydroxy 2-butanone 4-phosphate synthase / GTP cyclohydrolase II: HOP40_31260, HOP40_18480, HOP40_24085, HOP40_33385.
2. 2,5-Diamino-6-(5-phospho-D-ribosylamino)pyrimidin-4(3H)-one => 5-Amino-6-(5'-phosphoribosylamino)uracil. Reaction R03459. No gene is listed for this step.
3. 5-Amino-6-(5'-phosphoribosylamino)uracil => 5-Amino-6-(5'-phospho-D-ribitylamino)uracil. Reaction R03458. No gene is listed for this step.
4. 5-Amino-6-(5'-phospho-D-ribitylamino)uracil => 5-Amino-6-(1-D-ribitylamino)uracil. Reaction R07280. No gene is listed for this step.
5. New starting compound: D-Ribulose 5-phosphate => L-3,4-Dihydroxybutan-2-one 4-phosphate. D-Ribulose 5-phosphate <=> L-3,4-Dihydroxybutan-2-one 4-phosphate + Formate (R07281, EC 4.1.99.12). Catalysed by 3,4-dihydroxy 2-butanone 4-phosphate synthase: HOP40_31260; 3,4-dihydroxy 2-butanone 4-phosphate synthase / GTP cyclohydrolase II: HOP40_31260, HOP40_18480, HOP40_24085, HOP40_33385.
6. 5-Amino-6-(1-D-ribitylamino)uracil + L-3,4-Dihydroxybutan-2-one 4-phosphate => 6,7-Dimethyl-8-(D-ribityl)lumazine. 5-Amino-6-(1-D-ribitylamino)uracil + L-3,4-Dihydroxybutan-2-one 4-phosphate <=> 6,7-Dimethyl-8-(D-ribityl)lumazine + 2 H2O + Orthophosphate (R04457, EC 2.5.1.78). Catalysed by 6,7-dimethyl-8-ribityllumazine synthase: HOP40_24090.
7. 6,7-Dimethyl-8-(D-ribityl)lumazine => Riboflavin. 2 6,7-Dimethyl-8-(D-ribityl)lumazine <=> Riboflavin + 5-Amino-6-(1-D-ribitylamino)uracil (R00066, EC 2.5.1.9). Catalysed by riboflavin synthase: HOP40_24080.
8. Riboflavin => FMN. ATP + Riboflavin <=> ADP + FMN (R00549, EC 2.7.1.26). Catalysed by riboflavin kinase / FMN adenylyltransferase: HOP40_16970.
9. FMN => FAD. ATP + FMN <=> Diphosphate + FAD (R00161, EC 2.7.7.2). Catalysed by riboflavin kinase / FMN adenylyltransferase: HOP40_16970.

## De novo pyrimidine biosynthesis, glutamine (+ PRPP) => UMP (module M00051, partly present)
1. L-Glutamine => Carbamoyl phosphate. 2 ATP + L-Glutamine + HCO3- + H2O <=> 2 ADP + Orthophosphate + L-Glutamate + Carbamoyl phosphate (R00575, EC 6.3.5.5). Catalysed by carbamoyl-phosphate synthase large subunit: carB (HOP40_23955); carbamoyl-phosphate synthase small subunit: carA (HOP40_23950).
2. Carbamoyl phosphate => N-Carbamoyl-L-aspartate. Carbamoyl phosphate + L-Aspartate <=> Orthophosphate + N-Carbamoyl-L-aspartate (R01397, EC 2.1.3.2). Catalysed by aspartate carbamoyltransferase catalytic subunit: HOP40_23940.
3. N-Carbamoyl-L-aspartate => (S)-Dihydroorotate. (S)-Dihydroorotate + H2O <=> N-Carbamoyl-L-aspartate (R01993, EC 3.5.2.3). Catalysed by dihydroorotase: HOP40_21700, HOP40_23945.
4. (S)-Dihydroorotate => Orotate. (S)-Dihydroorotate + NAD+ <=> Orotate + H+ + NADH (R01869, EC 1.3.1.14). Catalysed by dihydroorotate dehydrogenase (NAD+) catalytic subunit: HOP40_24105.
5. Orotate + 5-Phospho-alpha-D-ribose 1-diphosphate => Orotidine 5'-phosphate. Orotidine 5'-phosphate + Diphosphate <=> Orotate + 5-Phospho-alpha-D-ribose 1-diphosphate (R01870, EC 2.4.2.10). Catalysed by orotate phosphoribosyltransferase: HOP40_08990.
6. Orotidine 5'-phosphate => UMP. Orotidine 5'-phosphate <=> UMP + CO2 (R00965, EC 4.1.1.23). Catalysed by orotidine-5'-phosphate decarboxylase: pyrF (HOP40_23960).

## NAD biosynthesis, tryptophan => quinolinate => NAD (module M00912, partly present)
1. L-Tryptophan => L-Formylkynurenine. L-Tryptophan + Oxygen <=> L-Formylkynurenine (R00678, EC 1.13.11.11). Catalysed by tryptophan 2,3-dioxygenase: HOP40_23040.
2. L-Formylkynurenine => L-Kynurenine. Reaction R01959. No gene is listed for this step.
3. L-Kynurenine => 3-Hydroxy-L-kynurenine. Reaction R01960. No gene is listed for this step.
4. 3-Hydroxy-L-kynurenine => 3-Hydroxyanthranilate. 3-Hydroxy-L-kynurenine + H2O <=> 3-Hydroxyanthranilate + L-Alanine (R02668, EC 3.7.1.3). Catalysed by kynureninase: kynU (HOP40_23035).
5. 3-Hydroxyanthranilate => 2-Amino-3-carboxymuconate semialdehyde. Reaction R02665. No gene is listed for this step.
6. 2-Amino-3-carboxymuconate semialdehyde => Quinolinate. Quinolinate + H2O <=> 2-Amino-3-carboxymuconate semialdehyde (R04293). Non-enzymatic.
7. Quinolinate => Nicotinate D-ribonucleotide. Reaction R03348 (HOP40_30175), as in step 3 of module M00115.
8. Nicotinate D-ribonucleotide => Deamino-NAD+. Reaction R03005 (HOP40_16400), as in step 4 of module M00115.
9. Deamino-NAD+ => NAD+. Reaction R00257 (HOP40_10365), as in step 5 of module M00115.

## Molybdenum cofactor biosynthesis, GTP => molybdenum cofactor (module M00880, partly present)
1. GTP => (8S)-3',8-Cyclo-7,8-dihydroguanosine 5'-triphosphate. GTP + S-Adenosyl-L-methionine + Reduced acceptor <=> (8S)-3',8-Cyclo-7,8-dihydroguanosine 5'-triphosphate + 5'-Deoxyadenosine + L-Methionine + Acceptor (R09394, EC 4.1.99.22). Catalysed by GTP 3',8-cyclase: moaA (HOP40_10885).
2. (8S)-3',8-Cyclo-7,8-dihydroguanosine 5'-triphosphate => Precursor Z. (8S)-3',8-Cyclo-7,8-dihydroguanosine 5'-triphosphate + H2O <=> Precursor Z + Diphosphate (R11372, EC 4.6.1.17). Catalysed by cyclic pyranopterin monophosphate synthase: moaC (HOP40_10510).
3. Precursor Z => Molybdopterin. Precursor Z + 2 Thiocarboxy-[sulfur-carrier protein] <=> Molybdopterin + 2 Sulfur-carrier protein (R09395, EC 2.8.1.12). Catalysed by molybdopterin synthase catalytic subunit: HOP40_10500.
4. Molybdopterin => Adenylated molybdopterin. Reaction R09726. No gene is listed for this step.
5. Adenylated molybdopterin => Molybdoenzyme molybdenum cofactor. Adenylated molybdopterin + Molybdate <=> Molybdoenzyme molybdenum cofactor + AMP + H2O (R09735, EC 2.10.1.1). Catalysed by molybdopterin molybdotransferase: HOP40_02115, HOP40_03980, HOP40_10650, HOP40_22465, HOP40_24385, HOP40_24390.

## C1-unit interconversion, prokaryotes (module M00140, partly present)
1. Tetrahydrofolate => 5,10-Methylenetetrahydrofolate. 5,10-Methylenetetrahydrofolate + Glycine + H2O <=> Tetrahydrofolate + L-Serine (R00945, EC 2.1.2.1). Catalysed by glycine hydroxymethyltransferase: HOP40_14430.
2. 5,10-Methylenetetrahydrofolate <=> 5,10-Methenyltetrahydrofolate. 5,10-Methylenetetrahydrofolate + NADP+ <=> 5,10-Methenyltetrahydrofolate + NADPH (R01220, EC 1.5.1.5). Catalysed by methylenetetrahydrofolate dehydrogenase (NADP+) / methenyltetrahydrofolate cyclohydrolase: HOP40_12670, HOP40_21680, HOP40_21740.
3. 5,10-Methenyltetrahydrofolate <=> 10-Formyltetrahydrofolate. 5,10-Methenyltetrahydrofolate + H2O <=> 10-Formyltetrahydrofolate + H+ (R01655, EC 3.5.4.9). Catalysed by methylenetetrahydrofolate dehydrogenase (NADP+) / methenyltetrahydrofolate cyclohydrolase: HOP40_12670, HOP40_21680, HOP40_21740.
4. 10-Formyltetrahydrofolate => Tetrahydrofolate. Reaction R00943. No gene is listed for this step.

## Further reactions
- Malonyl-[acp] methyl ester => 3-Ketoglutaryl-[acp] methyl ester. Malonyl-[acp] methyl ester + Malonyl-[acyl-carrier protein] <=> 3-Ketoglutaryl-[acp] methyl ester + CO2 + Acyl-carrier protein (R10115, EC 2.3.1.179). Catalysed by 3-oxoacyl-[acyl-carrier-protein] synthase II: HOP40_17490.
- 3-Ketoglutaryl-[acp] methyl ester => 3-Hydroxyglutaryl-[acp] methyl ester. 3-Ketoglutaryl-[acp] methyl ester + NADPH + H+ <=> 3-Hydroxyglutaryl-[acp] methyl ester + NADP+ (R10116, EC 1.1.1.100). Catalysed by 3-oxoacyl-[acyl-carrier protein] reductase: HOP40_04600, HOP40_05280, HOP40_05970, HOP40_08375, HOP40_14230, HOP40_16290, HOP40_21940, HOP40_22620, fabG (HOP40_24555), HOP40_25670, fabG (HOP40_25755).
- Glutaryl-[acp] methyl ester => 3-Ketopimeloyl-[acp] methyl ester. Glutaryl-[acp] methyl ester + Malonyl-[acyl-carrier protein] <=> 3-Ketopimeloyl-[acp] methyl ester + CO2 + Acyl-carrier protein (R10119, EC 2.3.1.179). Catalysed by 3-oxoacyl-[acyl-carrier-protein] synthase II: HOP40_17490.
- 3-Ketopimeloyl-[acp] methyl ester => 3-Hydroxypimeloyl-[acp] methyl ester. 3-Ketopimeloyl-[acp] methyl ester + NADPH + H+ <=> 3-Hydroxypimeloyl-[acp] methyl ester + NADP+ (R10120, EC 1.1.1.100). Catalysed by 3-oxoacyl-[acyl-carrier protein] reductase: HOP40_04600, HOP40_05280, HOP40_05970, HOP40_08375, HOP40_14230, HOP40_16290, HOP40_21940, HOP40_22620, fabG, HOP40_25670.
- 1-Deoxy-D-xylulose 5-phosphate + Iminoglycine + Thiocarboxy-[sulfur-carrier protein] => 2-[(2R,5Z)-2-Carboxy-4-methylthiazol-5(2H)-ylidene]ethyl phosphate. 1-Deoxy-D-xylulose 5-phosphate + Iminoglycine + Thiocarboxy-[sulfur-carrier protein] <=> 2-[(2R,5Z)-2-Carboxy-4-methylthiazol-5(2H)-ylidene]ethyl phosphate + Sulfur-carrier protein + 2 H2O (R10247, EC 2.8.1.10). Catalysed by thiazole synthase: HOP40_10430.
- 4-Amino-2-methyl-5-(phosphooxymethyl)pyrimidine => 4-Amino-5-hydroxymethyl-2-methylpyrimidine diphosphate. ATP + 4-Amino-2-methyl-5-(phosphooxymethyl)pyrimidine <=> ADP + 4-Amino-5-hydroxymethyl-2-methylpyrimidine diphosphate (R04509, EC 2.7.4.7). Catalysed by hydroxymethylpyrimidine/phosphomethylpyrimidine kinase: thiD (HOP40_10715).
- 4-Amino-5-hydroxymethyl-2-methylpyrimidine diphosphate + 2-(2-Carboxy-4-methylthiazol-5-yl)ethyl phosphate => Thiamin monophosphate. 4-Amino-5-hydroxymethyl-2-methylpyrimidine diphosphate + 2-(2-Carboxy-4-methylthiazol-5-yl)ethyl phosphate <=> Thiamin monophosphate + Diphosphate + CO2 (R10712, EC 2.5.1.3). Catalysed by thiamine-phosphate pyrophosphorylase: HOP40_10415.
- 2-Polyprenyl-6-hydroxyphenol => 2-Polyprenyl-6-methoxyphenol. 2-Polyprenyl-6-hydroxyphenol + S-Adenosyl-L-methionine <=> 2-Polyprenyl-6-methoxyphenol + S-Adenosyl-L-homocysteine (R08769, EC 2.1.1.222). Catalysed by 2-polyprenyl-6-hydroxyphenyl methylase / 3-demethylubiquinone-9 3-methyltransferase: HOP40_22375.
- 2-Methoxy-6-all-trans-polyprenyl-1,4-benzoquinol => 5-Methoxy-2-methyl-3-(all-trans-polyprenyl)benzene-1,4-diol. S-Adenosyl-L-methionine + 2-Methoxy-6-all-trans-polyprenyl-1,4-benzoquinol <=> S-Adenosyl-L-homocysteine + 5-Methoxy-2-methyl-3-(all-trans-polyprenyl)benzene-1,4-diol (R09737, EC 2.1.1.201). Catalysed by demethylmenaquinone methyltransferase / 2-methoxy-6-polyprenyl-1,4-benzoquinol methylase: HOP40_11565.
- 3-Demethylubiquinol => Ubiquinol. S-Adenosyl-L-methionine + 3-Demethylubiquinol <=> S-Adenosyl-L-homocysteine + Ubiquinol (R12657, EC 2.1.1.64). Catalysed by 2-polyprenyl-6-hydroxyphenyl methylase / 3-demethylubiquinone-9 3-methyltransferase: HOP40_22375.
- Glycine => Iminoglycine. Glycine + Oxygen <=> Iminoglycine + Hydrogen peroxide (R07463, EC 1.4.3.19). Catalysed by glycine oxidase: thiO (HOP40_10420).
- D-Fructose 6-phosphate => D-Mannose 6-phosphate. D-Mannose 6-phosphate <=> D-Fructose 6-phosphate (R00772, EC 5.3.1.8). Catalysed by mannose-6-phosphate isomerase: manA (HOP40_13605).
- D-Mannose 1-phosphate => GDP-mannose. GTP + D-Mannose 1-phosphate <=> Diphosphate + GDP-mannose (R00885, EC 2.7.7.13). Catalysed by mannose-1-phosphate guanylyltransferase: HOP40_13535.
- 7,8-Dihydroneopterin => 6-(Hydroxymethyl)-7,8-dihydropterin. 7,8-Dihydroneopterin <=> Glycolaldehyde + 6-(Hydroxymethyl)-7,8-dihydropterin (R03504, EC 4.1.2.25). Catalysed by 7,8-dihydroneopterin aldolase/epimerase/oxygenase: folB (HOP40_08125).
- 6-(Hydroxymethyl)-7,8-dihydropterin => Dihydropteroate. 6-(Hydroxymethyl)-7,8-dihydropterin + 4-Aminobenzoate <=> Dihydropteroate + H2O (R03066, EC 2.5.1.15). Catalysed by dihydropteroate synthase: folP (HOP40_03155), folP (HOP40_08130).
- 6-Hydroxymethyl-7,8-dihydropterin diphosphate => Dihydropteroate. 6-Hydroxymethyl-7,8-dihydropterin diphosphate + 4-Aminobenzoate <=> Diphosphate + Dihydropteroate (R03067, EC 2.5.1.15). Catalysed by dihydropteroate synthase: folP.
- Dihydropteroate => Dihydrofolate. ATP + Dihydropteroate + L-Glutamate <=> ADP + Orthophosphate + Dihydrofolate (R02237, EC 6.3.2.12, 6.3.2.17). Catalysed by dihydrofolate synthase / folylpolyglutamate synthase: HOP40_16135.
- D-Glucose 1-phosphate => UDP-glucose. UTP + D-Glucose 1-phosphate <=> Diphosphate + UDP-glucose (R00289, EC 2.7.7.9). Catalysed by UTP--glucose-1-phosphate uridylyltransferase: HOP40_03985.
- UDP-glucose => UDP-glucuronate. UDP-glucose + H2O + 2 NAD+ <=> UDP-glucuronate + 2 NADH + 2 H+ (R00286, EC 1.1.1.22). Catalysed by UDPglucose 6-dehydrogenase: HOP40_07155, HOP40_15520.
- L-Gulonate => L-Gulono-1,4-lactone. L-Gulono-1,4-lactone + H2O <=> L-Gulonate (R02933, EC 3.1.1.17). Catalysed by gluconolactonase: HOP40_14300.
- 2-Oxo-3-hydroxy-4-phosphobutanoate <=> O-Phospho-4-hydroxy-L-threonine. O-Phospho-4-hydroxy-L-threonine + 2-Oxoglutarate <=> 2-Oxo-3-hydroxy-4-phosphobutanoate + L-Glutamate (R05085, EC 2.6.1.52). Catalysed by phosphoserine aminotransferase: HOP40_04815.
- Pyridoxine phosphate => Pyridoxal phosphate. Pyridoxine phosphate + Oxygen <=> Hydrogen peroxide + Pyridoxal phosphate (R00278, EC 1.4.3.5). Catalysed by pyridoxamine 5'-phosphate oxidase: pdxH (HOP40_04785).
- (2S)-2-Phospholactate => (2S)-Lactyl-2-diphospho-5'-guanosine. (2S)-2-Phospholactate + GTP <=> (2S)-Lactyl-2-diphospho-5'-guanosine + Diphosphate (R09397, EC 2.7.7.68). Catalysed by 2-phospho-L-lactate/phosphoenolpyruvate guanylyltransferase: cofC (HOP40_15245).
- (2S)-Lactyl-2-diphospho-5'-guanosine + 7,8-Didemethyl-8-hydroxy-5-deazariboflavin => Coenzyme F420-0. 7,8-Didemethyl-8-hydroxy-5-deazariboflavin + (2S)-Lactyl-2-diphospho-5'-guanosine <=> Coenzyme F420-0 + GMP (R09398, EC 2.7.8.28). Catalysed by LPPG:FO 2-phospho-L-lactate transferase: HOP40_13550.
- Phosphoenolpyruvate => (2R)-O-Phospho-3-sulfolactate. (2R)-O-Phospho-3-sulfolactate <=> Sulfite + Phosphoenolpyruvate (R07476, EC 4.4.1.19). Catalysed by phosphosulfolactate synthase: HOP40_10125.
- (2R)-O-Phospho-3-sulfolactate => (2R)-3-Sulfolactate. (2R)-O-Phospho-3-sulfolactate + H2O <=> (2R)-3-Sulfolactate + Orthophosphate (R05789, EC 3.1.3.71). Catalysed by 2-phosphosulfolactate phosphatase: HOP40_15785.
- 3-Aminopropanal => beta-Alanine. 3-Aminopropanal + NAD+ + H2O <=> beta-Alanine + NADH + H+ (R00904, EC 1.2.1.3). Catalysed by aldehyde dehydrogenase (NAD+): HOP40_12855, HOP40_15695, HOP40_18120, HOP40_21530, HOP40_27515, HOP40_32730.
- 8-Amino-7-(carboxyamino)nonanoate => Dethiobiotin. 8-Amino-7-(carboxyamino)nonanoate + ATP <=> Dethiobiotin + ADP + Orthophosphate (R12934, EC 6.3.3.3). Catalysed by dethiobiotin synthetase: bioD.
- L-Glutamate => gamma-L-Glutamyl-L-cysteine. ATP + L-Glutamate + L-Cysteine <=> ADP + Orthophosphate + gamma-L-Glutamyl-L-cysteine (R00894, EC 6.3.2.2). Catalysed by glutamate---cysteine ligase: egtA (HOP40_24475).
- D-Ribose 5-phosphate + D-Glyceraldehyde 3-phosphate + L-Glutamine => Pyridoxal phosphate. D-Ribose 5-phosphate + D-Glyceraldehyde 3-phosphate + L-Glutamine <=> Pyridoxal phosphate + L-Glutamate + 3 H2O + Orthophosphate (R10089, EC 4.3.3.6). Catalysed by pyridoxal 5'-phosphate synthase pdxS subunit: pdxS (HOP40_23420); pyridoxal 5'-phosphate synthase pdxT subunit: pdxT (HOP40_23465).
- Chorismate => 4-Amino-4-deoxychorismate. Chorismate + L-Glutamine <=> 4-Amino-4-deoxychorismate + L-Glutamate (R01716, EC 2.6.1.85). Catalysed by para-aminobenzoate synthetase component II: HOP40_07670; para-aminobenzoate synthetase / 4-amino-4-deoxychorismate lyase: HOP40_30905; para-aminobenzoate synthetase: pabB (HOP40_07870).
- 4-Amino-4-deoxychorismate => 4-Aminobenzoate. 4-Amino-4-deoxychorismate <=> 4-Aminobenzoate + Pyruvate (R05553, EC 4.1.3.38). Catalysed by para-aminobenzoate synthetase / 4-amino-4-deoxychorismate lyase: HOP40_30905.
- Phylloquinone => Phylloquinol. Phylloquinone + NADH + H+ <=> Phylloquinol + NAD+ (R03816, EC 1.6.5.2). Catalysed by NAD(P)H dehydrogenase (quinone): HOP40_08400, HOP40_31510.
- Heme => Heme O. Heme + H2O + trans,trans-Farnesyl diphosphate <=> Heme O + Diphosphate (R07411, EC 2.5.1.141). Catalysed by heme o synthase: HOP40_24250.
- GTP => 7,8-Dihydroneopterin 3'-triphosphate. GTP + H2O <=> 7,8-Dihydroneopterin 3'-triphosphate + Formate (R00424, EC 3.5.4.16). Catalysed by GTP cyclohydrolase IA: folE (HOP40_08135).
- 4-Methyl-5-(2-phosphooxyethyl)thiazole + 4-Amino-5-hydroxymethyl-2-methylpyrimidine diphosphate => Thiamin monophosphate. 4-Amino-5-hydroxymethyl-2-methylpyrimidine diphosphate + 4-Methyl-5-(2-phosphooxyethyl)thiazole <=> Diphosphate + Thiamin monophosphate (R03223, EC 2.5.1.3). Catalysed by thiamine-phosphate pyrophosphorylase: HOP40_10415.
- Menaquinone => Menaquinol. Menaquinone + H+ + NADH <=> Menaquinol + NAD+ (R02964, EC 1.6.5.2). Catalysed by NAD(P)H dehydrogenase (quinone): HOP40_08400, HOP40_31510.
- NAD+ => NADP+. ATP + NAD+ <=> ADP + NADP+ (R00104, EC 2.7.1.23). Catalysed by NAD+ kinase: HOP40_27640.
- Tetrahydrofolate <=> THF-L-glutamate. ATP + Tetrahydrofolate + L-Glutamate <=> ADP + Orthophosphate + THF-L-glutamate (R00942, EC 6.3.2.17). Catalysed by dihydrofolate synthase / folylpolyglutamate synthase: HOP40_16135.
- Thiamine => 5-(2-Hydroxyethyl)-4-methylthiazole + 4-Amino-5-hydroxymethyl-2-methylpyrimidine. Thiamine + H2O <=> 4-Amino-5-hydroxymethyl-2-methylpyrimidine + 5-(2-Hydroxyethyl)-4-methylthiazole + H+ (R02133, EC 3.5.99.2). Catalysed by thiaminase (transcriptional activator TenA): tenA (HOP40_11850).
- 4-Amino-5-hydroxymethyl-2-methylpyrimidine => 4-Amino-2-methyl-5-(phosphooxymethyl)pyrimidine. ATP + 4-Amino-5-hydroxymethyl-2-methylpyrimidine <=> ADP + 4-Amino-2-methyl-5-(phosphooxymethyl)pyrimidine (R03471, EC 2.7.1.49). Catalysed by hydroxymethylpyrimidine/phosphomethylpyrimidine kinase: thiD.
- Enzyme N6-(dihydrolipoyl)lysine <=> Enzyme N6-(lipoyl)lysine. Enzyme N6-(dihydrolipoyl)lysine + NAD+ <=> Enzyme N6-(lipoyl)lysine + NADH + H+ (R07618, EC 1.8.1.4). Catalysed by dihydrolipoyl dehydrogenase: lpdA (HOP40_18840), lpdA (HOP40_26750).
- L-Methionine => S-Adenosyl-L-methionine. Orthophosphate + Diphosphate + S-Adenosyl-L-methionine <=> ATP + L-Methionine + H2O (R00177, EC 2.5.1.6). Catalysed by S-adenosylmethionine synthetase: HOP40_21725, HOP40_24030.
- Nicotinamide => Nicotinate. Nicotinamide + H2O <=> Nicotinate + Ammonia (R01268, EC 3.5.1.19). Catalysed by nicotinamidase/pyrazinamidase: HOP40_01825.
- Nicotinate => Nicotinate D-ribonucleotide. Nicotinate D-ribonucleotide + Diphosphate + ADP + Orthophosphate <=> Nicotinate + 5-Phospho-alpha-D-ribose 1-diphosphate + ATP + H2O + H+ (R01724, EC 6.3.4.21). Catalysed by nicotinate phosphoribosyltransferase: HOP40_01820.
- Cob(I)alamin => Cobamide coenzyme. ATP + Cob(I)alamin <=> Triphosphate + Cobamide coenzyme (R01492, EC 2.5.1.17). Catalysed by cob(I)alamin adenosyltransferase: HOP40_14490; cob(I)alamin adenosyltransferase: cobO.
- 3-(4-Hydroxyphenyl)pyruvate => Homogentisate. 3-(4-Hydroxyphenyl)pyruvate + Oxygen <=> Homogentisate + CO2 (R02521, EC 1.13.11.27). Catalysed by 4-hydroxyphenylpyruvate dioxygenase: hppD (HOP40_14065).
- L-Cysteine => [Enzyme]-S-sulfanylcysteine. [Enzyme]-cysteine + L-Cysteine <=> [Enzyme]-S-sulfanylcysteine + L-Alanine (R07460, EC 2.8.1.7). Catalysed by cysteine desulfurase: HOP40_14940.
- Reduced FMN => Dimethylbenzimidazole. Reduced FMN + Oxygen <=> Dimethylbenzimidazole + D-Erythrose 4-phosphate + H2O (R09083, EC 1.13.11.79). Catalysed by 5,6-dimethylbenzimidazole synthase: bluB (HOP40_19140).
- THF-polyglutamate <=> THF-polyglutamate. ATP + THF-polyglutamate(n) + L-Glutamate <=> ADP + Orthophosphate + THF-polyglutamate(n+1) (R04241, EC 6.3.2.17). Catalysed by dihydrofolate synthase / folylpolyglutamate synthase: HOP40_16135.

## Other genes on the map
- folK (HOP40_08120): 2-amino-4-hydroxy-6-hydroxymethyldihydropteridine diphosphokinase [K00950; EC 2.7.6.3]

## Modules complete in this genome
- Adenine ribonucleotide biosynthesis, IMP => ADP,ATP (M00049)
- Pyrimidine ribonucleotide biosynthesis, UMP => UDP/UTP,CDP/CTP (M00052)
- NAD biosynthesis, aspartate => quinolinate => NAD (M00115)
- Pantothenate biosynthesis, valine/L-aspartate => pantothenate (M00119)
- Coenzyme A biosynthesis, pantothenate => CoA (M00120)
- Cobalamin biosynthesis, cobyrinate a,c-diamide => cobalamin (M00122)
- Biotin biosynthesis, pimeloyl-ACP/CoA => biotin (M00123)
- Siroheme biosynthesis, glutamyl-tRNA => siroheme (M00846)
- Lipoic acid biosynthesis, plants and bacteria, octanoyl-ACP => dihydrolipoyl-E2/H (M00881)
- Heme biosynthesis, bacteria, glutamyl-tRNA => coproporphyrin III => heme (M00926)
- Pyridoxal phosphate biosynthesis, R5P + glyceraldehyde-3P + glutamine => pyridoxal-P (M00916)
